NAD Metabolism in Neglecta timonensis SN17
Subsystem of EMBL GEMs Neglecta timonensis SN17, a genome-scale metabolic model of Neglecta timonensis SN17. It holds 6 reactions and 3 genes.
The model file names no subsystems; reactions are grouped by the subsystem or pathway that their identifiers have in BiGG, VMH, KEGG or MetaCyc, so a group may be only a fragment of its pathway.

- ATP + Deamino-NAD+ + L-Glutamine + H2O → AMP + L-Glutamate + H+ + Nicotinamide adenine dinucleotide + Diphosphate in the cytosol. Nicotinate-mononucleotide adenylyltransferase (EC 6.3.5.1), encoded by BN3911_RS04485.
- H2O + NMN → Phosphate + N Ribosylnicotinamide C11H15N2O5 in the cytosol. Nicotinamide ribonucleotide phosphohydrolase (EC 3.1.3.5), encoded by surE.
- Phosphate + N Ribosylnicotinamide C11H15N2O5 ⇌ H+ + Nicotinamide + Alpha-D-Ribose 1-phosphate in the cytosol. Purine nucleoside phosphorylase (EC 2.4.2.1), encoded by BN3911_RS04345.
- H+ + Nicotinate + Alpha-D-Ribose 1-phosphate → Phosphate + Nicotinate D-ribonucleoside in the cytosol. Nucleotide phosphatase (EC 2.4.2.1), encoded by BN3911_RS04345.
- ATP + Nicotinate D-ribonucleoside → ADP + H+ + Nicotinate D-ribonucleotide in the cytosol. Nicotinate D-ribonucleotide synthase (ATP) (EC 2.7.1.173), no gene assigned.
- H2O + Nicotinate D-ribonucleotide → Phosphate + Nicotinate D-ribonucleoside in the cytosol. 5'-nucleotidase (EC 3.1.3.5), encoded by surE.

Genes: BN3911_RS04485, surE, BN3911_RS04345